One subsystem of Pseudomonas putida KT2440 merged with RP_model_1_4 (brsynth/rptools), a genome-scale metabolic model of Pseudomonas putida KT2440: 3 reactions and 2 genes.

reaction | equation | compartment | EC | gene rule | PMID
R16FBD0E6 | L-valine + 2-oxoglutarate ⇌ 3-methyl-2-oxobutanoate + L-glutamate | cytoplasm | 2.6.1.42, 2.6.1.6 | Q88H54_PSEPK | -
R98D4EF19 | 2-oxoglutarate + L-alanine ⇌ pyruvate + L-glutamate | cytoplasm | 2.6.1.2 | - | -
R20F27F8B | D-alanine ⇌ L-alanine | cytoplasm | 5.1.1.1 | Q88CB2_PSEPK | -

Subsystem: seed:Alanine biosynthesis